Cardiolipin Biosynthesis CL(18:0/22:5(4Z,7Z,10Z,13Z,16Z)/16:1(9Z)/16:1(9Z)) (SMP0028283, PW029160)

Organism: Homo sapiens
Category: Metabolic

Reactions and transport
1. NADH + Dihydroxyacetone phosphate + Hydrogen Ion => NAD + Glycerol 3-phosphate; catalysed by Glycerol-3-phosphate dehydrogenase [NAD(+)], cytoplasmic (GPD1)
2. Stearoyl-CoA + Glycerol 3-phosphate => Coenzyme A + LPA(18:0/0:0); catalysed by Glycerol-3-phosphate acyltransferase 1, mitochondrial (GPAM)
3. Osbondoyl-CoA + LPA(18:0/0:0) => Coenzyme A + PA(18:0/22:5(4Z,7Z,10Z,13Z,16Z)); catalysed by 1-acyl-sn-glycerol-3-phosphate acyltransferase epsilon (AGPAT5)
4. Cytidine triphosphate + PA(18:0/22:5(4Z,7Z,10Z,13Z,16Z)) => CDP-DG(18:0/22:5(4Z,7Z,10Z,13Z,16Z)) + Pyrophosphate; catalysed by Phosphatidate cytidylyltransferase 2 (CDS2); EC 2.7.7.41
5. CDP-DG(18:0/22:5(4Z,7Z,10Z,13Z,16Z)) + Glycerol 3-phosphate => Cytidine monophosphate + PGP(18:0/22:5(4Z,7Z,10Z,13Z,16Z)); catalysed by CDP-diacylglycerol--glycerol-3-phosphate 3-phosphatidyltransferase, mitochondrial (PGS1); EC 2.7.8.5
6. Water + PGP(18:0/22:5(4Z,7Z,10Z,13Z,16Z)) => PG(18:0/22:5(4Z,7Z,10Z,13Z,16Z)) + Phosphate; catalysed by Phosphatidylglycerophosphatase and protein-tyrosine phosphatase 1 (PTPMT1)
7. PG(18:0/22:5(4Z,7Z,10Z,13Z,16Z)) + CDP-DG(16:1(9Z)/16:1(9Z)) => Cytidine monophosphate + CL(18:0/22:5(4Z,7Z,10Z,13Z,16Z)/16:1(9Z)/16:1(9Z)); catalysed by Cardiolipin synthase (CRLS1)

Linked pathways
Glycolysis via Dihydroxyacetone phosphate

Proteins
Phosphatidate cytidylyltransferase 2 (CDS2, O95674); Cardiolipin synthase (CRLS1, Q9UJA2); CDP-diacylglycerol--glycerol-3-phosphate 3-phosphatidyltransferase, mitochondrial (PGS1, Q32NB8); Glycerol-3-phosphate acyltransferase 1, mitochondrial (GPAM, Q9HCL2); Glycerol-3-phosphate dehydrogenase [NAD(+)], cytoplasmic (GPD1, P21695); Phosphatidylglycerophosphatase and protein-tyrosine phosphatase 1 (PTPMT1, Q8WUK0); 1-acyl-sn-glycerol-3-phosphate acyltransferase epsilon (AGPAT5, Q9NUQ2)

Metabolites
CDP-DG(16:1(9Z)/16:1(9Z)); CDP-DG(18:0/22:5(4Z,7Z,10Z,13Z,16Z)); CL(18:0/22:5(4Z,7Z,10Z,13Z,16Z)/16:1(9Z)/16:1(9Z)); Coenzyme A; Cytidine monophosphate; Cytidine triphosphate; Dihydroxyacetone phosphate; Glycerol 3-phosphate; Hydrogen Ion; LPA(18:0/0:0); NAD; NADH; Osbondoyl-CoA; PA(18:0/22:5(4Z,7Z,10Z,13Z,16Z)); PG(18:0/22:5(4Z,7Z,10Z,13Z,16Z)); PGP(18:0/22:5(4Z,7Z,10Z,13Z,16Z)); Phosphate; Pyrophosphate; Stearoyl-CoA; Water

Description
Cardiolipin (CL) is an important component of the inner mitochondrial membrane where it constitutes about 20% of the total lipid composition. It is essential for the optimal function of numerous enzymes that are involved in mitochondrial energy metabolism. (Wikipedia) Cardiolipin biosynthesis occurs mainly in the mitochondria, but there also exists an alternative synthesis route for CDP-diacylglycerol that takes place in the endoplasmic reticulum. This second route may supplement this pathway. All membrane-localized enzymes are coloured dark green in the image. First, dihydroxyacetone phosphate (or glycerone phosphate) from glycolysis is used by the cytosolic enzyme glycerol-3-phosphate dehydrogenase [NAD(+)] to synthesize sn-glycerol 3-phosphate. Second, the mitochondrial outer membrane enzyme glycerol-3-phosphate acyltransferase esterifies an acyl-group to the sn-1 position of sn-glycerol 3-phosphate to form 1-acyl-sn-glycerol 3-phosphate (lysophosphatidic acid or LPA). Third, the enzyme 1-acyl-sn-glycerol-3-phosphate acyltransferase converts LPA into phosphatidic acid (PA or 1,2-diacyl-sn-glycerol 3-phosphate) by esterifying an acyl-group to the sn-2 position of the glycerol backbone. PA is then transferred to the inner mitochondrial membrane to continue cardiolipin synthesis. Fourth, magnesium-dependent phosphatidate cytidylyltransferase catalyzes the conversion of PA into CDP-diacylglycerol. Fifth, CDP-diacylglycerol--glycerol-3-phosphate 3-phosphatidyltransferase synthesizes phosphatidylglycerophosphate (PGP). Sixth, phosphatidylglycerophosphatase and protein-tyrosine phosphatase dephosphorylates PGP to form phosphatidylglycerol (PG). Last, cardiolipin synthase catalyzes the synthesis of cardiolipin by transferring a phosphatidyl group from a second CDP-diacylglycerol to PG. It requires a divalent metal cation cofactor.

References
PMID 16678169, PMID 21173190, PMID 22409430, PMID 18238778, PMID 16460752, PMID 24549054, PMID 7772607, PMID 14702039, PMID 17974005